manualGapfilling (sysbiolux/ISB705MetabolicNetworkModeling), a genome-scale metabolic model of Arabidopsis thaliana: subsystems with one or two reactions (part 1 of 2)

Glucose drain
1. Bc1
   alpha-D-Glucose_c [unknownCompartment3] -> Glucose_biomass [boundary]
   Note: GENE_LIST:
Gene Name:
Enzyme Name:
EC:

Sucrose drain
1. Bc2
   Sucrose_c [unknownCompartment3] -> Sucrose_biomass [boundary]
   Note: GENE_LIST:
Gene Name:
Enzyme Name:
EC:

Cellulose drain
1. Bc3
   Cellulose_c [unknownCompartment3] -> Cellulose_biomass [boundary]
   Note: GENE_LIST:
Gene Name:
Enzyme Name:
EC:

Starch drain
1. Bc4
   Starch_p [unknownCompartment6] -> Starch_biomass [boundary]
   Note: GENE_LIST:
Gene Name:
Enzyme Name:
EC:

Xylose drain (Hemicellulose)
1. Bc5
   D-Xylose_c [unknownCompartment3] -> D-Xylose_biomass [boundary]
   Note: GENE_LIST:
Gene Name:
Enzyme Name:
EC:

Glutamate drain
1. Bc6
   L-Glutamyl-tRNA(Glu)_c [unknownCompartment3] -> L-Glutamate_biomass [boundary] + tRNA(Glu)_c [unknownCompartment3]
   Note: GENE_LIST:
Gene Name:
Enzyme Name:
EC:

Alanine drain
1. Bc7
   L-Alanyl-tRNA_c [unknownCompartment3] -> L-Alanine_biomass [boundary] + tRNA(Ala)_c [unknownCompartment3]
   Note: GENE_LIST:
Gene Name:
Enzyme Name:
EC:

Aspartate drain
1. Bc8
   L-Aspartyl-tRNA(Asn)_c [unknownCompartment3] -> L-Aspartate_biomass [boundary] + tRNA(Asn)_c [unknownCompartment3]
   Note: GENE_LIST:
Gene Name:
Enzyme Name:
EC:

Glycine drain
1. Bc9
   Glycyl-tRNA(Gly)_c [unknownCompartment3] -> Glycine_biomass [boundary] + tRNA(Gly)_c [unknownCompartment3]
   Note: GENE_LIST:
Gene Name:
Enzyme Name:
EC:

Serine drain
1. Bc10
   L-Seryl-tRNA(Ser)_c [unknownCompartment3] -> L-Serine_biomass [boundary] + tRNA(Ser)_c [unknownCompartment3]
   Note: GENE_LIST:
Gene Name:
Enzyme Name:
EC:

Threonine drain
1. Bc11
   L-Threonyl-tRNA(Thr)_c [unknownCompartment3] -> L-Threonine_biomass [boundary] + tRNA(Thr)_c [unknownCompartment3]
   Note: GENE_LIST:
Gene Name:
Enzyme Name:
EC:

Mehionine drain
1. Bc12
   L-Methionyl-tRNA(Met)_c [unknownCompartment3] -> L-Methionine_biomass [boundary] + tRNA(Met)_c [unknownCompartment3]
   Note: GENE_LIST:
Gene Name:
Enzyme Name:
EC:

Cysteine drain
1. Bc13
   L-Cysteinyl-tRNA(Cys)_c [unknownCompartment3] -> L-Cysteine_biomass [boundary] + tRNA(Cys)_c [unknownCompartment3]
   Note: GENE_LIST:
Gene Name:
Enzyme Name:
EC:

Valine drain
1. Bc14
   L-Valyl-tRNA(Val)_c [unknownCompartment3] -> L-Valine_biomass [boundary] + tRNA(Val)_c [unknownCompartment3]
   Note: GENE_LIST:
Gene Name:
Enzyme Name:
EC:

Leucine drain
1. Bc15
   L-Leucyl-tRNA(Leu)_c [unknownCompartment3] -> L-Leucine_biomass [boundary] + tRNA(Leu)_c [unknownCompartment3]
   Note: GENE_LIST:
Gene Name:
Enzyme Name:
EC:

Isoleucine drain
1. Bc16
   L-Isoleucyl-tRNA(Ile)_c [unknownCompartment3] -> L-Isoleucine_biomass [boundary] + tRNA(Ile)_c [unknownCompartment3]
   Note: GENE_LIST:
Gene Name:
Enzyme Name:
EC:

Glutamine drain
1. Bc17
   Glutaminyl-tRNA(Gln)_c [unknownCompartment3] -> L-Glutamine_biomass [boundary] + tRNA(Gln)_c [unknownCompartment3]
   Note: GENE_LIST:
Gene Name:
Enzyme Name:
EC:

Arginine drain
1. Bc18
   L-Arginyl-tRNA(Arg)_c [unknownCompartment3] -> L-Arginine_biomass [boundary] + tRNA(Arg)_c [unknownCompartment3]
   Note: GENE_LIST:
Gene Name:
Enzyme Name:
EC:

Proline drain
1. Bc19
   L-Prolyl-tRNA(Pro)_c [unknownCompartment3] -> L-Proline_biomass [boundary] + tRNA(Pro)_c [unknownCompartment3]
   Note: GENE_LIST:
Gene Name:
Enzyme Name:
EC:

Lysine drain
1. Bc20
   L-Lysyl-tRNA(Lys)_c [unknownCompartment3] -> L-Lysine_biomass [boundary] + tRNA(Lys)_c [unknownCompartment3]
   Note: GENE_LIST:
Gene Name:
Enzyme Name:
EC:

Histidine drain
1. Bc21
   L-Histidyl-tRNA(His)_c [unknownCompartment3] -> L-Histidine_biomass [boundary] + tRNA(His)_c [unknownCompartment3]
   Note: GENE_LIST:
Gene Name:
Enzyme Name:
EC:

Phenylalanine drain
1. Bc22
   L-Phenylalanyl-tRNA(Phe)_c [unknownCompartment3] -> L-Phenylalanine_biomass [boundary] + tRNA(Phe)_c [unknownCompartment3]
   Note: GENE_LIST:
Gene Name:
Enzyme Name:
EC:

Tyrosine drain
1. Bc23
   L-Tyrosyl-tRNA(Tyr)_c [unknownCompartment3] -> L-Tyrosine_biomass [boundary] + tRNA(Tyr)_c [unknownCompartment3]
   Note: GENE_LIST:
Gene Name:
Enzyme Name:
EC:

Tryptophan drain
1. Bc24
   L-Tryptophanyl-tRNA(Trp)_c [unknownCompartment3] -> L-Tryptophan_biomass [boundary] + tRNA(Trp)_c [unknownCompartment3]
   Note: GENE_LIST:
Gene Name:
Enzyme Name:
EC:

Asparagine drain
1. Bc25
   L-Asparaginyl-tRNA(Asn)_c [unknownCompartment3] -> L-Asparagine_biomass [boundary] + tRNA(Asn)_c [unknownCompartment3]
   Note: GENE_LIST:
Gene Name:
Enzyme Name:
EC:

4-Coumaryl alcohol drain
1. Bc26
   4-Coumaryl alcohol_c [unknownCompartment3] -> 4-Coumaryl alcohol_biomass [boundary]
   Note: GENE_LIST:
Gene Name:
Enzyme Name:
EC:

Coniferyl alcohol drain
1. Bc27
   Coniferyl alcohol_c [unknownCompartment3] -> Coniferyl alcohol_biomass [boundary]
   Note: GENE_LIST:
Gene Name:
Enzyme Name:
EC:

Sinapyl alcohol drain
1. Bc28
   Sinapyl alcohol_c [unknownCompartment3] -> Sinapyl alcohol_biomass [boundary]
   Note: GENE_LIST:
Gene Name:
Enzyme Name:
EC:

Fructose drain
1. Bc29
   beta-D-Fructose_c [unknownCompartment3] -> beta-D-Fructose_biomass [boundary]
   Note: GENE_LIST:
Gene Name:
Enzyme Name:
EC:

FA biomass drain
1. Bc30
   Hexadecanoic acid_acc [a] -> Hexadecanoic acid_biomass [boundary]
   Note: GENE_LIST:
Gene Name:
Enzyme Name:
EC:

dATP drain
1. Bc31
   dATP_c [unknownCompartment3] -> Pyrophosphate_c [unknownCompartment3] + dATP_biomass [boundary]
   Note: GENE_LIST:
Gene Name:
Enzyme Name:
EC:

dGTP drain
1. Bc32
   dGTP_c [unknownCompartment3] -> Pyrophosphate_c [unknownCompartment3] + dGTP_biomass [boundary]
   Note: GENE_LIST:
Gene Name:
Enzyme Name:
EC:

dCTP drain
1. Bc33
   dCTP_c [unknownCompartment3] -> Pyrophosphate_c [unknownCompartment3] + dCTP_biomass [boundary]
   Note: GENE_LIST:
Gene Name:
Enzyme Name:
EC:

dTTP drain
1. Bc34
   dTTP_c [unknownCompartment3] -> Pyrophosphate_c [unknownCompartment3] + dTTP_biomass [boundary]
   Note: GENE_LIST:
Gene Name:
Enzyme Name:
EC:

ATP drain
1. Bc35
   ATP_c [unknownCompartment3] -> ATP_biomass [boundary] + Pyrophosphate_c [unknownCompartment3]
   Note: GENE_LIST:
Gene Name:
Enzyme Name:
EC:

GTP drain
1. Bc36
   GTP_c [unknownCompartment3] -> GTP_biomass [boundary] + Pyrophosphate_c [unknownCompartment3]
   Note: GENE_LIST:
Gene Name:
Enzyme Name:
EC:

CTP drain
1. Bc37
   CTP_c [unknownCompartment3] -> CTP_biomass [boundary] + Pyrophosphate_c [unknownCompartment3]
   Note: GENE_LIST:
Gene Name:
Enzyme Name:
EC:

UTP drain
1. Bc38
   UTP_c [unknownCompartment3] -> Pyrophosphate_c [unknownCompartment3] + UTP_biomass [boundary]
   Note: GENE_LIST:
Gene Name:
Enzyme Name:
EC:

Biomass synthesis (Leaf)
1. BIO_L
   0.04 4-Coumaryl alcohol_biomass [boundary] + 0.0029 ATP_biomass [boundary] + 30 ATP_c [unknownCompartment3] + 0.0033 CTP_biomass [boundary] + 0.305 Cellulose_biomass [boundary] + 0.048 Coniferyl alcohol_biomass [boundary] + 0.282 D-Xylose_biomass [boundary] + 0.0039 GTP_biomass [boundary] + 0.053 Glucose_biomass [boundary] + 0.14 Glycine_biomass [boundary] + 0.026 Hexadecanoic acid_biomass [boundary] + 0.107 L-Alanine_biomass [boundary] + 0.39 L-Asparagine_biomass [boundary] + 0.162 L-Aspartate_biomass [boundary] + 0.024 L-Cysteine_biomass [boundary] + 0.39 L-Glutamate_biomass [boundary] + 0.35 L-Glutamine_biomass [boundary] + 0.06 L-Isoleucine_biomass [boundary] + 0.14 L-Leucine_biomass [boundary] + 0.001 L-Lysine_biomass [boundary] + 0.002 L-Methionine_biomass [boundary] + 0.08 L-Phenylalanine_biomass [boundary] + 0.01 L-Proline_biomass [boundary] + 0.21 L-Serine_biomass [boundary] + 0.086 L-Threonine_biomass [boundary] + 0.04 L-Tryptophan_biomass [boundary] + 0.03 L-Tyrosine_biomass [boundary] + 0.1 L-Valine_biomass [boundary] + 0.056 Sinapyl alcohol_biomass [boundary] + 0.265 Starch_biomass [boundary] + 0.096 Sucrose_biomass [boundary] + 0.0029 UTP_biomass [boundary] + 0.053 beta-D-Fructose_biomass [boundary] + 0.0027 dATP_biomass [boundary] + 0.0019 dCTP_biomass [boundary] + 0.0017 dGTP_biomass [boundary] + 0.0028 dTTP_biomass [boundary] -> 30 ADP_c [unknownCompartment3] + 30 Orthophosphate_c [unknownCompartment3]
   Note: GENE_LIST:
Gene Name:
Enzyme Name:
EC:

H2O transport
1. Water chanel; See transporter_Family worksheet (Ex2)
   <-> H2O_c  (unknownCompartment3)
   Genes: PIP1C [AT1G01620]
   Note: GENE_LIST: AT1G01620
Gene Name:
Enzyme Name: Water chanel; See transporter_Family worksheet
EC:
2. TCP19
   H2O_c [unknownCompartment3] <-> H2O_p [unknownCompartment6]
   Note: GENE_LIST:
Gene Name:
Enzyme Name:
EC:

Nitrate assimilation (NO3)
1. NITRATE REDUCTASE 1 (Ex4)
   <-> Nitrate_c  (unknownCompartment3)
   Genes: NIA1 [AT1G77760]
   Note: GENE_LIST: AT1G77760
Gene Name: CYTOSOL  NITRATE REDUCTASE ACTIVITY  RESPONSE TO LIGHT STIMULUS  NITRIC OXIDE BIOSYNTHETIC PROCESS  NITRATE ASSIMILATION
Enzyme Name: NITRATE REDUCTASE 1
EC:

Sulfate transporter (SO4)-2
1. sulfate permease (See Genes/transporteres worksheet) (Ex12)
   -> Sulfate_c  (unknownCompartment3)
   Genes: SULTR1;3 [AT1G22150] or SULTR1;2 [AT1G78000]
   Note: GENE_LIST: AT1G22150 AT1G78000
Gene Name: F2E2.22  F2E2_22  SULFATE TRANSPORTER  SULTR1 3
Enzyme Name: sulfate permease (See Genes/transporteres worksheet)
EC:

Glucose transport
1. Ex13
   alpha-D-Glucose_c <->  (unknownCompartment3)
   Genes: AT5G18880
   Note: GENE_LIST: AT5G18880
Gene Name:
Enzyme Name:
EC:

Fructose transport
1. Ex14
   beta-D-Fructose_c [unknownCompartment3] <-> beta-D-Fructose_ext [extracellular space]
   Note: GENE_LIST:
Gene Name:
Enzyme Name:
EC:

Sucrose exported
1. SUC1 (Ex17)
   Sucrose_c ->  (unknownCompartment3)
   Genes: SUC1 [AT1G71880]
   Note: GENE_LIST: AT1G71880
Gene Name:
Enzyme Name: SUC1
EC:

Pyruvate transporter
1. TCM1
   Pyruvate_c [unknownCompartment3] <-> Pyruvate_m [unknownCompartment5]
   Note: GENE_LIST:
Gene Name:
Enzyme Name:
EC:
2. TCP3
   Pyruvate_c [unknownCompartment3] <-> Pyruvate_p [unknownCompartment6]
   Note: GENE_LIST:
Gene Name:
Enzyme Name:
EC:

Malate transporter/Dicarboxylate translocator
1. TCM2
   (S)-Malate_c [unknownCompartment3] <-> (S)-Malate_m [unknownCompartment5]
   Genes: DiT1 [AT5G12860]
   Note: GENE_LIST: AT5G12860
Gene Name: T24H18.30  T24H18_30  DIT1  DICARBOXYLATE TRANSPORTER 1  2-OXOGLUTARATE MALATE TRANSLOCATOR
Enzyme Name:
EC:
2. TCX6
   (S)-Malate_c [unknownCompartment3] <-> (S)-Malate_x [unknownCompartment8]
   Genes: ALMT9 [AT3G18440]
   Note: GENE_LIST: AT3G18440
Gene Name:
Enzyme Name:
EC:

Aspartate transporter
1. TCM5
   L-Aspartate_c [unknownCompartment3] <-> L-Aspartate_m [unknownCompartment5]
   Note: GENE_LIST:
Gene Name:
Enzyme Name:
EC:

Glutamate transporter
1. TCM6
   L-Glutamate_c [unknownCompartment3] <-> L-Glutamate_m [unknownCompartment5]
   Genes: PHT4;3 [AT3G46980]
   Note: GENE_LIST: AT3G46980
Gene Name: F13I12.30
Enzyme Name:
EC:
2. TCP23
   L-Glutamate_c [unknownCompartment3] <-> L-Glutamate_p [unknownCompartment6]
   Genes: PHT4;3 [AT3G46980]
   Note: GENE_LIST: AT3G46980
Gene Name: F13I12.30
Enzyme Name:
EC:

alpha-ketoglutarate transporters
1. TCM8
   2-Oxoglutarate_c [unknownCompartment3] <-> 2-Oxoglutarate_m [unknownCompartment5]
   Genes: DiT1 [AT5G12860]
   Note: GENE_LIST: AT5G12860
Gene Name: T24H18.30  T24H18_30  DIT1  DICARBOXYLATE TRANSPORTER 1  2-OXOGLUTARATE MALATE TRANSLOCATOR
Enzyme Name:
EC:

Glycine transporter
1. TCM9
   Glycine_c [unknownCompartment3] <-> Glycine_m [unknownCompartment5]
   Note: GENE_LIST:
Gene Name:
Enzyme Name:
EC:

Serine transporter
1. TCM10
   L-Serine_m [unknownCompartment5] <-> L-Serine_c [unknownCompartment3]
   Note: GENE_LIST:
Gene Name:
Enzyme Name:
EC:
2. TCX2
   L-Serine_c [unknownCompartment3] <-> L-Serine_x [unknownCompartment8]
   Note: GENE_LIST:
Gene Name:
Enzyme Name:
EC:

ADP transporter
1. TCM12
   ADP_c [unknownCompartment3] <-> ADP_m [unknownCompartment5]
   Note: GENE_LIST:
Gene Name:
Enzyme Name:
EC:
2. TCP21
   ADP_c [unknownCompartment3] <-> ADP_p [unknownCompartment6]
   Note: GENE_LIST:
Gene Name:
Enzyme Name:
EC:

AMP transporter
1. TCM13
   AMP_c [unknownCompartment3] <-> AMP_m [unknownCompartment5]
   Note: GENE_LIST:
Gene Name:
Enzyme Name:
EC:
2. TCX9
   AMP_c [unknownCompartment3] <-> AMP_x [unknownCompartment8]
   Note: GENE_LIST:
Gene Name:
Enzyme Name:
EC:

CoA
1. TCM16
   CoA_c [unknownCompartment3] <-> CoA_m [unknownCompartment5]
   Note: GENE_LIST:
Gene Name:
Enzyme Name:
EC:
2. TCX19
   CoA_c [unknownCompartment3] <-> CoA_x [unknownCompartment8]
   Note: GENE_LIST:
Gene Name:
Enzyme Name:
EC:

CO2 transporter
1. TCM17
   CO2_c [unknownCompartment3] <-> CO2_m [unknownCompartment5]
   Note: GENE_LIST:
Gene Name:
Enzyme Name:
EC:

Acetate transporter
1. TCM18
   Acetate_c [unknownCompartment3] <-> Acetate_m [unknownCompartment5]
   Note: GENE_LIST:
Gene Name:
Enzyme Name:
EC:

H2O transporter
1. TCM20
   H2O_c [unknownCompartment3] <-> H2O_m [unknownCompartment5]
   Note: GENE_LIST:
Gene Name:
Enzyme Name:
EC:
2. TCX11
   H2O_c [unknownCompartment3] <-> H2O_x [unknownCompartment8]
   Note: GENE_LIST:
Gene Name:
Enzyme Name:
EC:

Glutamine transporter
1. TCM22
   L-Glutamine_c [unknownCompartment3] <-> L-Glutamine_m [unknownCompartment5]
   Note: GENE_LIST:
Gene Name:
Enzyme Name:
EC:
2. TCP27
   L-Glutamine_c [unknownCompartment3] <-> L-Glutamine_p [unknownCompartment6]
   Note: GENE_LIST:
Gene Name:
Enzyme Name:
EC:

ThPP transporter
1. TCM26
   Thiamin diphosphate_c [unknownCompartment3] <-> Thiamin diphosphate_m [unknownCompartment5]
   Note: GENE_LIST:
Gene Name:
Enzyme Name:
EC:

Succinate transporter
1. TCM29
   Succinate_c [unknownCompartment3] <-> Succinate_m [unknownCompartment5]
   Note: GENE_LIST:
Gene Name:
Enzyme Name:
EC:
2. TCX15
   Succinate_c [unknownCompartment3] <-> Succinate_x [unknownCompartment8]
   Note: GENE_LIST:
Gene Name:
Enzyme Name:
EC:

L-Ornithine transporter
1. TCM31
   L-Ornithine_c [unknownCompartment3] <-> L-Ornithine_m [unknownCompartment5]
   Note: GENE_LIST:
Gene Name:
Enzyme Name:
EC:
2. TCP29
   L-Ornithine_c [unknownCompartment3] <-> L-Ornithine_p [unknownCompartment6]
   Note: GENE_LIST:
Gene Name:
Enzyme Name:
EC:

L-Citrulline transporter
1. TCM32
   L-Citrulline_c [unknownCompartment3] <-> L-Citrulline_m [unknownCompartment5]
   Note: GENE_LIST:
Gene Name:
Enzyme Name:
EC:
2. TCP30
   L-Citrulline_c [unknownCompartment3] <-> L-Citrulline_p [unknownCompartment6]
   Note: GENE_LIST:
Gene Name:
Enzyme Name:
EC:

Glucose translocator
1. TCP1
   alpha-D-Glucose_c [unknownCompartment3] <-> alpha-D-Glucose_p [unknownCompartment6]
   Note: GENE_LIST:
Gene Name:
Enzyme Name:
EC:

CO2 fixation
1. TCP2
   CO2_c [unknownCompartment3] <-> CO2_p [unknownCompartment6]
   Note: GENE_LIST:
Gene Name:
Enzyme Name:
EC:

phosphoenolpyruvate transporter
1. CUE1 (TCP4)
   Phosphoenolpyruvate_c [unknownCompartment3] <-> Phosphoenolpyruvate_p [unknownCompartment6]
   Genes: CUE1 [AT5G33320]
   Note: GENE_LIST: AT5G33320
Gene Name: F4P13.10  F4P13_10
Enzyme Name: CUE1
EC:

2-phosphoglycerate transporter
1. PPT2; triose phosphate/phosphate translocator, putative (TCP5)
   2-Phospho-D-glycerate_c [unknownCompartment3] <-> 2-Phospho-D-glycerate_p [unknownCompartment6]
   Genes: PPT2 [AT3G01550]
   Note: GENE_LIST: AT3G01550
Gene Name: F4P13.10
Enzyme Name: PPT2; triose phosphate/phosphate translocator, putative
EC:

alpha-D-Glucose 6-phosphate transporter
1. CUE1 (CAB UNDEREXPRESSED 1); antiporter/ triose-phosphate transporter; GPT2 (glucose-6-phosphate/phosphate translocator 2);PPT1 (TCP6)
   alpha-D-Glucose 6-phosphate_c [unknownCompartment3] <-> alpha-D-Glucose 6-phosphate_p [unknownCompartment6]
   Genes: CUE1 [AT5G33320] or GPT2 [AT1G61800] or AT5G17630 or GPT1 [AT5G54800]
   Note: GENE_LIST: AT1G61800 AT5G17630 AT5G33320 AT5G54800
Gene Name: F19N2.40  GPT2  MBG8.6  K10A8.110
Enzyme Name: CUE1 (CAB UNDEREXPRESSED 1); antiporter/ triose-phosphate transporter; GPT2 (glucose-6-phosphate/phosphate translocator 2);PPT1
EC:

Triose phosphate translocator (G3P)
1. TCP7
   (2R)-2-Hydroxy-3-(phosphonooxy)-propanal_c [unknownCompartment3] <-> (2R)-2-Hydroxy-3-(phosphonooxy)-propanal_p [unknownCompartment6]
   Genes: APE2 [AT5G46110]
   Note: GENE_LIST: AT5G46110
Gene Name:
Enzyme Name:
EC:

Triose phosphate trasnlocator (glyceroneP)
1. TCP8
   Glycerone phosphate_c [unknownCompartment3] <-> Glycerone phosphate_p [unknownCompartment6]
   Genes: CUE1 [AT5G33320]
   Note: GENE_LIST: AT5G33320
Gene Name:
Enzyme Name:
EC:

Triose phosphate translocator (3-phosphoglycerate)
1. TPT; APE2 (ACCLIMATION OF PHOTOSYNTHESIS TO ENVIRONMENT) (TCP9)
   3-Phospho-D-glycerate_c [unknownCompartment3] <-> 3-Phospho-D-glycerate_p [unknownCompartment6]
   Genes: APE2 [AT5G46110]
   Note: GENE_LIST: AT5G46110
Gene Name: MCL19.16
Enzyme Name: TPT; APE2 (ACCLIMATION OF PHOTOSYNTHESIS TO ENVIRONMENT)
EC:

Malate transporter
1. DICARBOXYLATE TRANSPORTER 1, DIT1, T24H18.30, T24H18_30 (TCP11)
   (S)-Malate_c [unknownCompartment3] <-> (S)-Malate_p [unknownCompartment6]
   Genes: DiT1 [AT5G12860]
   Note: GENE_LIST: AT5G12860
Gene Name:
Enzyme Name: DICARBOXYLATE TRANSPORTER 1, DIT1, T24H18.30, T24H18_30
EC:
2. TCV2
   (S)-Malate_c [unknownCompartment3] <-> (S)-Malate_v [unknownCompartment7]
   Genes: TDT [AT5G47560]
   Note: GENE_LIST: AT5G47560
Gene Name:
Enzyme Name:
EC:

Sulfate transporter
1. TCP13
   Sulfate_c [unknownCompartment3] <-> Sulfate_p [unknownCompartment6]
   Note: GENE_LIST:
Gene Name:
Enzyme Name:
EC:
2. TCV1
   Sulfate_c [unknownCompartment3] <-> Sulfate_v [unknownCompartment7]
   Note: GENE_LIST:
Gene Name:
Enzyme Name:
EC:

Nitrite transporter
1. TCP15
   Nitrite_c [unknownCompartment3] <-> Nitrite_p [unknownCompartment6]
   Note: GENE_LIST:
Gene Name:
Enzyme Name:
EC:

Glycolate transporter
1. TCP17
   Glycolate_c [unknownCompartment3] <-> Glycolate_p [unknownCompartment6]
   Note: GENE_LIST:
Gene Name:
Enzyme Name:
EC:
2. TCX3
   Glycolate_c [unknownCompartment3] <-> Glycolate_x [unknownCompartment8]
   Note: GENE_LIST:
Gene Name:
Enzyme Name:
EC:

alpha-ketoglutarate translocator
1. DICARBOXYLATE TRANSPORT (TCP18)
   2-Oxoglutarate_c [unknownCompartment3] <-> 2-Oxoglutarate_p [unknownCompartment6]
   Genes: DIT2.1 [AT5G64290]
   Note: GENE_LIST: AT5G64290
Gene Name: MSJ1_13  MSJ1.13  DIT2.1  DCT
Enzyme Name: DICARBOXYLATE TRANSPORT
EC:
2. TCX4
   2-Oxoglutarate_c [unknownCompartment3] <-> 2-Oxoglutarate_x [unknownCompartment8]
   Note: GENE_LIST:
Gene Name:
Enzyme Name:
EC:

Glycerate transport
1. TCX13
   D-Glycerate_x [unknownCompartment8] <-> D-Glycerate_c [unknownCompartment3]
   Note: GENE_LIST:
Gene Name:
Enzyme Name:
EC:
2. TCP24
   D-Glycerate_c [unknownCompartment3] <-> D-Glycerate_p [unknownCompartment6]
   Note: GENE_LIST:
Gene Name:
Enzyme Name:
EC:

Fatty accid in plastid
1. TCP31
   Hexadecanoic acid_p [unknownCompartment6] -> Hexadecanoic acid_acc [a]
   Note: GENE_LIST:
Gene Name:
Enzyme Name:
EC:

Nitrate transporter
1. TCV3
   Nitrate_c [unknownCompartment3] <-> Nitrate_v [unknownCompartment7]
   Genes: NRT2.7 [AT5G14570]
   Note: GENE_LIST: AT5G14570
Gene Name: T15N1.60
Enzyme Name:
EC:

Sucrose transporter
1. TCV4
   Sucrose_c [unknownCompartment3] <-> Sucrose_v [unknownCompartment7]
   Genes: SUT4 [AT1G09960]
   Note: GENE_LIST: AT1G09960
Gene Name: F21M12.35  SUC4
Enzyme Name:
EC:

Glycine transport
1. TCX1
   Glycine_c [unknownCompartment3] <-> Glycine_x [unknownCompartment8]
   Note: GENE_LIST:
Gene Name:
Enzyme Name:
EC:

Glutamate translocator
1. TCX5
   L-Glutamate_c [unknownCompartment3] <-> L-Glutamate_x [unknownCompartment8]
   Note: GENE_LIST:
Gene Name:
Enzyme Name:
EC:

Fatty acid transporter(for beta oxidation)
1. CARNITINE TRANSPORTER (see genes|transporters worksheet) (TCX7)
   Hexadecanoic acid_acc [a] <-> Hexadecanoic acid_x [unknownCompartment8]
   Genes: ACBP4 [AT3G05420]
   Note: GENE_LIST: AT3G05420
Gene Name:
Enzyme Name: CARNITINE TRANSPORTER (see genes|transporters worksheet)
EC:

Isocitrate transporter
1. TCX16
   Isocitrate_c [unknownCompartment3] <-> Isocitrate_x [unknownCompartment8]
   Note: GENE_LIST:
Gene Name:
Enzyme Name:
EC:

(Transmembrane) Ascorbate and aldarate metabolism
1. monodehydroascorbate reductase, putative (R00095_tmx)
   H+_x [unknownCompartment8] + 2 Monodehydroascorbate_c [unknownCompartment3] + NADH_x [unknownCompartment8] <-> 2 Ascorbate_c [unknownCompartment3] + NAD+_x [unknownCompartment8]
   Genes: ATMDAR2 [AT5G03630]
   Note: GENE_LIST: AT5G03630
Gene Name:
Enzyme Name: monodehydroascorbate reductase, putative
EC: 1.6.5.4
2. L-ascorbate peroxidase 1, cytosolic (APX1) (R00644_tmx)
   Ascorbate_c [unknownCompartment3] + H2O2_x [unknownCompartment8] -> 2 H2O_x [unknownCompartment8] + L-Dehydroascorbate_c [unknownCompartment3]
   Genes: APX1 [AT1G07890]
   Note: GENE_LIST: AT1G07890
Gene Name: F24B9.2
Enzyme Name: L-ascorbate peroxidase 1, cytosolic (APX1)
EC: 1.11.1.11